Pathway: Sulfur metabolism - Lactiplantibacillus plantarum 16
KEGG pathway lpz00920
Organism: Lactiplantibacillus plantarum 16 (Prokaryotes > Bacteria > Bacilli > Lactiplantibacillus)
The steps and any description are KEGG's general ones. This genome's genes are matched to them by orthology.
Class: Metabolism > Energy metabolism

Sulfur is an essential element for life and the metabolism of organic sulfur compounds plays an important role in the global sulfur cycle. Sulfur occurs in various oxidation states ranging from +6 in sulfate to -2 in sulfide (H2S). Sulfate reduction can occur in both an energy consuming assimilatory pathway and an energy producing dissimilatory pathway. The assimilatory pathway, which is found in a wide range of organisms, produces reduced sulfur compounds for the biosynthesis of S-containing amino acids and does not lead to direct excretion of sulfide. In the dissimilatory pathway, which is restricted to obligatory anaerobic bacterial and archaeal lineages, sulfate (or sulfur) is the terminal electron acceptor of the respiratory chain producing large quantities of inorganic sulfide. Both pathways start from the activation of sulfate by reaction with ATP to form adenylyl sulfate (APS). In the assimilatory pathway APS is converted to 3'-phosphoadenylyl sulfate (PAPS) and then reduced to sulfite, and sulfite is further reduced to sulfide by the assimilatory sulfite reductase. In the dissimilatory pathway APS is directly reduced to sulfite, and sulfite is further reduced to sulfide by the dissimilatory sulfite reductase. The capacity for oxidation of sulfur is quite widespread among bacteria and archaea, comprising phototrophs and chemolithoautotrophs. The SOX (sulfur-oxidation) system is a well-known sulfur oxidation pathway and is found in both photosynthetic and non-photosynthetic sulfur-oxidizing bacteria. Green sulfur bacteria and purple sulfur bacteria carry out anoxygenic photosynthesis with reduced sulfur compounds such as sulfide and elemental sulfur, as well as thiosulfate (in some species with the SOX system), as the electron donor for photoautotrophic growth. In some chemolithoautotrophic sulfur oxidizers (such as Thiobacillus denitrificans), it has been suggested that dissimilatory sulfur reduction enzymes operate in the reverse direction, forming a sulfur oxidation pathway from sulfite to APS and then to sulfate.

Cysteine biosynthesis, serine => cysteine (module M00021, complete in this genome):
Step 1: L-Serine => O-Acetyl-L-serine. L-Serine + Acetyl-CoA <=> O-Acetyl-L-serine + CoA (R00586, EC 2.3.1.30). Catalysed by serine O-acetyltransferase: Lp16_0224.
Step 2: O-Acetyl-L-serine + Hydrogen sulfide => L-Cysteine. O-Acetyl-L-serine + Hydrogen sulfide <=> L-Cysteine + Acetate (R00897, EC 2.5.1.47). Catalysed by cysteine synthase: Lp16_0226.

Further reactions:
* Sulfate <=> Adenylyl sulfate. ATP + Sulfate <=> Diphosphate + Adenylyl sulfate (R00529, EC 2.7.7.4). Catalysed by sulfate adenylyltransferase: Lp16_1057.
* Adenylyl sulfate => 3'-Phosphoadenylyl sulfate. ATP + Adenylyl sulfate <=> ADP + 3'-Phosphoadenylyl sulfate (R00509, EC 2.7.1.25). Catalysed by adenylylsulfate kinase: Lp16_1058.
* 3'-Phosphoadenylyl sulfate => Adenylyl sulfate. 3'-Phosphoadenylyl sulfate + H2O <=> Adenylyl sulfate + Orthophosphate (R00508, EC 3.1.3.7). Catalysed by bifunctional oligoribonuclease and PAP phosphatase NrnA: Lp16_1059, Lp16_1793.
* O-Succinyl-L-homoserine + Hydrogen sulfide => Succinate + L-Homocysteine. O-Succinyl-L-homoserine + Hydrogen sulfide <=> L-Homocysteine + Succinate (R01288, EC 2.5.1.48). Catalysed by cystathionine gamma-synthase: Lp16_2079.
* L-Homoserine => O-Succinyl-L-homoserine. Succinyl-CoA + L-Homoserine <=> CoA + O-Succinyl-L-homoserine (R01777, EC 2.3.1.46). Catalysed by homoserine O-succinyltransferase/O-acetyltransferase: Lp16_2016.

Other genes on the map:
* Lp16_0454: cystine ABC transporter, substrate binding protein [K15553]
* Lp16_0455: phosphate ABC transporter permease [K15554]
* Lp16_0456: ABC transporter, ATP-binding protein,N-terminal domain protein [K15555; EC 7.6.2.14]

Modules complete in this genome:
* Cysteine biosynthesis, serine => cysteine (M00021)
